One subsystem of AGORA2 Streptococcus pneumoniae GA14373, a genome-scale metabolic model of Streptococcus pneumoniae GA14373, version 2.01: 8 reactions and 1 gene.

1. a-galactosidase (melibiose), EC 3.2.1.22
   H2O + Melibiose => D-Galactose + D-glucose  (cytosol)
   Genes: CN81_RS12450

2. a-galactosidase (stachyose), EC 3.2.1.22
   H2O + Stachyose <=> D-Galactose + Raffinose  (cytosol)
   Genes: CN81_RS12450

3. Raffinose galactohydrolase, EC 3.2.1.22
   H2O + Raffinose => D-Galactose + Sucrose  (cytosol)
   Genes: CN81_RS12450

4. sucrose hydrolyzing enzyme, EC 3.2.1.26
   H2O + Sucrose => D-Fructose + D-glucose  (cytosol)

5. Inulin degradation by beta-2->1-fructanase
   29 H2O + Chicory inulin => 29 D-Fructose + D-glucose  (cytosol)

6. Beta-2-1 fructan degradation, extracellular, EC 3.2.1.65
   2 H2O + Kestose (2 fru, 1 glc inulin-type fructo-oligosaccharide) => 2 D-Fructose + D-glucose  (extracellular space)

7. Beta-2-1 fructan degradation, extracellular, EC 3.2.1.65
   4 H2O + Kestopentaose (4 fru, 1 glc inulin-type fructo-oligosaccharide) => 4 D-Fructose + D-glucose  (extracellular space)

8. Beta-2-1 fructan degradation, extracellular, EC 3.2.1.65
   3 H2O + Kestotetraose (3 fru, 1 glc inulin-type fructo-oligosaccharide) => 3 D-Fructose + D-glucose  (extracellular space)

Subsystem: Plant polysaccharide degradation